Reactions with no subsystem in Saccharomyces cerevisiae S288C (part 62 of 128)
Subsystem of modelSCE_Inulinase (edkerk/pcSecYeastSpecies), a genome-scale metabolic model of Saccharomyces cerevisiae S288C. It holds 21267 reactions and 874 genes.

- monolysocardiolipin (2-16:1, 3-18:1, 4-16:1) + phosphatidylcholine (1-16:1, 2-16:1) → cardiolipin (1-16:1, 2-16:1, 3-18:1, 4-16:1) + 1-acylglycerophosphocholine (16:1) in the mitochondrial membrane. MLCL (2-16:1, 3-18:1, 4-16:1):PC (1-16:1, 2-16:1) acyltransferase, mitochondrial membrane, encoded by TAZ1 [YPR140W].
- cardiolipin (1-16:1, 2-16:1, 3-18:1, 4-16:1) + 1-acylglycerophosphocholine (16:1) → monolysocardiolipin (2-16:1, 3-18:1, 4-16:1) + phosphatidylcholine (1-16:1, 2-16:1) in the mitochondrial membrane. MLCL (2-16:1, 3-18:1, 4-16:1):PC (1-16:1, 2-16:1) acyltransferase, mitochondrial membrane, encoded by TAZ1 [YPR140W].
- monolysocardiolipin (2-16:1, 3-18:1, 4-16:1) + phosphatidylcholine (1-18:0, 2-16:1) → cardiolipin (1-16:1, 2-16:1, 3-18:1, 4-16:1) + 1-acylglycerophosphocholine (18:0) in the mitochondrial membrane. MLCL (2-16:1, 3-18:1, 4-16:1):PC (1-18:0, 2-16:1) acyltransferase, mitochondrial membrane, encoded by TAZ1 [YPR140W].
- cardiolipin (1-16:1, 2-16:1, 3-18:1, 4-16:1) + 1-acylglycerophosphocholine (18:0) → monolysocardiolipin (2-16:1, 3-18:1, 4-16:1) + phosphatidylcholine (1-18:0, 2-16:1) in the mitochondrial membrane. MLCL (2-16:1, 3-18:1, 4-16:1):PC (1-18:0, 2-16:1) acyltransferase, mitochondrial membrane, encoded by TAZ1 [YPR140W].
- monolysocardiolipin (2-16:1, 3-18:1, 4-16:1) + phosphatidylcholine (1-18:1, 2-16:1) → cardiolipin (1-16:1, 2-16:1, 3-18:1, 4-16:1) + 1-acylglycerophosphocholine (18:1) in the mitochondrial membrane. MLCL (2-16:1, 3-18:1, 4-16:1):PC (1-18:1, 2-16:1) acyltransferase, mitochondrial membrane, encoded by TAZ1 [YPR140W].
- cardiolipin (1-16:1, 2-16:1, 3-18:1, 4-16:1) + 1-acylglycerophosphocholine (18:1) → monolysocardiolipin (2-16:1, 3-18:1, 4-16:1) + phosphatidylcholine (1-18:1, 2-16:1) in the mitochondrial membrane. MLCL (2-16:1, 3-18:1, 4-16:1):PC (1-18:1, 2-16:1) acyltransferase, mitochondrial membrane, encoded by TAZ1 [YPR140W].
- monolysocardiolipin (2-16:1, 3-18:1, 4-16:1) + phosphatidylcholine (1-16:0, 2-18:1) → cardiolipin (1-18:1, 2-16:1, 3-18:1, 4-16:1) + 1-acylglycerophosphocholine (16:0) in the mitochondrial membrane. MLCL (2-16:1, 3-18:1, 4-16:1):PC (1-16:0, 2-18:1) acyltransferase, mitochondrial membrane, encoded by TAZ1 [YPR140W].
- cardiolipin (1-18:1, 2-16:1, 3-18:1, 4-16:1) + 1-acylglycerophosphocholine (16:1) → monolysocardiolipin (2-16:1, 3-18:1, 4-16:1) + phosphatidylcholine (1-16:1, 2-18:1) in the mitochondrial membrane. MLCL (2-16:1, 3-18:1, 4-16:1):PC (1-16:1, 2-18:1) acyltransferase, mitochondrial membrane, encoded by TAZ1 [YPR140W].
- monolysocardiolipin (2-16:1, 3-18:1, 4-16:1) + phosphatidylcholine (1-16:1, 2-18:1) → cardiolipin (1-18:1, 2-16:1, 3-18:1, 4-16:1) + 1-acylglycerophosphocholine (16:1) in the mitochondrial membrane. MLCL (2-16:1, 3-18:1, 4-16:1):PC (1-16:1, 2-18:1) acyltransferase, mitochondrial membrane, encoded by TAZ1 [YPR140W].
- cardiolipin (1-18:1, 2-16:1, 3-18:1, 4-16:1) + 1-acylglycerophosphocholine (18:0) → monolysocardiolipin (2-16:1, 3-18:1, 4-16:1) + phosphatidylcholine (1-18:0, 2-18:1) in the mitochondrial membrane. MLCL (2-16:1, 3-18:1, 4-16:1):PC (1-18:0, 2-18:1) acyltransferase, mitochondrial membrane, encoded by TAZ1 [YPR140W].
- monolysocardiolipin (2-16:1, 3-18:1, 4-16:1) + phosphatidylcholine (1-18:0, 2-18:1) → cardiolipin (1-18:1, 2-16:1, 3-18:1, 4-16:1) + 1-acylglycerophosphocholine (18:0) in the mitochondrial membrane. MLCL (2-16:1, 3-18:1, 4-16:1):PC (1-18:0, 2-18:1) acyltransferase, mitochondrial membrane, encoded by TAZ1 [YPR140W].
- cardiolipin (1-18:1, 2-16:1, 3-18:1, 4-16:1) + 1-acylglycerophosphocholine (18:1) → monolysocardiolipin (2-16:1, 3-18:1, 4-16:1) + phosphatidylcholine (1-18:1, 2-18:1) in the mitochondrial membrane. MLCL (2-16:1, 3-18:1, 4-16:1):PC (1-18:1, 2-18:1) acyltransferase, mitochondrial membrane, encoded by TAZ1 [YPR140W].
- monolysocardiolipin (2-16:1, 3-18:1, 4-16:1) + phosphatidylcholine (1-18:1, 2-18:1) → cardiolipin (1-18:1, 2-16:1, 3-18:1, 4-16:1) + 1-acylglycerophosphocholine (18:1) in the mitochondrial membrane. MLCL (2-16:1, 3-18:1, 4-16:1):PC (1-18:1, 2-18:1) acyltransferase, mitochondrial membrane, encoded by TAZ1 [YPR140W].
- cardiolipin (1-18:1, 2-16:1, 3-18:1, 4-16:1) + 1-acylglycerophosphocholine (16:0) → monolysocardiolipin (1-18:1, 2-16:1, 4-16:1) + phosphatidylcholine (1-16:0, 2-18:1) in the mitochondrial membrane. MLCL (1-18:1, 2-16:1, 4-16:1):PC (1-16:0, 2-18:1) acyltransferase, mitochondrial membrane, encoded by TAZ1 [YPR140W].
- monolysocardiolipin (1-18:1, 2-16:1, 4-16:1) + phosphatidylcholine (1-16:1, 2-18:1) → cardiolipin (1-18:1, 2-16:1, 3-18:1, 4-16:1) + 1-acylglycerophosphocholine (16:1) in the mitochondrial membrane. MLCL (1-18:1, 2-16:1, 4-16:1):PC (1-16:1, 2-18:1) acyltransferase, mitochondrial membrane, encoded by TAZ1 [YPR140W].
- cardiolipin (1-18:1, 2-16:1, 3-18:1, 4-16:1) + 1-acylglycerophosphocholine (16:1) → monolysocardiolipin (1-18:1, 2-16:1, 4-16:1) + phosphatidylcholine (1-16:1, 2-18:1) in the mitochondrial membrane. MLCL (1-18:1, 2-16:1, 4-16:1):PC (1-16:1, 2-18:1) acyltransferase, mitochondrial membrane, encoded by TAZ1 [YPR140W].
- monolysocardiolipin (1-18:1, 2-16:1, 4-16:1) + phosphatidylcholine (1-18:0, 2-18:1) → cardiolipin (1-18:1, 2-16:1, 3-18:1, 4-16:1) + 1-acylglycerophosphocholine (18:0) in the mitochondrial membrane. MLCL (1-18:1, 2-16:1, 4-16:1):PC (1-18:0, 2-18:1) acyltransferase, mitochondrial membrane, encoded by TAZ1 [YPR140W].
- cardiolipin (1-18:1, 2-16:1, 3-18:1, 4-16:1) + 1-acylglycerophosphocholine (18:0) → monolysocardiolipin (1-18:1, 2-16:1, 4-16:1) + phosphatidylcholine (1-18:0, 2-18:1) in the mitochondrial membrane. MLCL (1-18:1, 2-16:1, 4-16:1):PC (1-18:0, 2-18:1) acyltransferase, mitochondrial membrane, encoded by TAZ1 [YPR140W].
- monolysocardiolipin (1-18:1, 2-16:1, 4-16:1) + phosphatidylcholine (1-18:1, 2-18:1) → cardiolipin (1-18:1, 2-16:1, 3-18:1, 4-16:1) + 1-acylglycerophosphocholine (18:1) in the mitochondrial membrane. MLCL (1-18:1, 2-16:1, 4-16:1):PC (1-18:1, 2-18:1) acyltransferase, mitochondrial membrane, encoded by TAZ1 [YPR140W].
- cardiolipin (1-18:1, 2-16:1, 3-18:1, 4-16:1) + 1-acylglycerophosphocholine (18:1) → monolysocardiolipin (1-18:1, 2-16:1, 4-16:1) + phosphatidylcholine (1-18:1, 2-18:1) in the mitochondrial membrane. MLCL (1-18:1, 2-16:1, 4-16:1):PC (1-18:1, 2-18:1) acyltransferase, mitochondrial membrane, encoded by TAZ1 [YPR140W].
- monolysocardiolipin (2-16:1, 3-18:0, 4-16:1) + phosphatidylcholine (1-18:1, 2-18:1) → cardiolipin (1-18:1, 2-16:1, 3-18:0, 4-16:1) + 1-acylglycerophosphocholine (18:1) in the mitochondrial membrane. MLCL (2-16:1, 3-18:0, 4-16:1):PC (1-18:1, 2-18:1) acyltransferase, mitochondrial membrane, encoded by TAZ1 [YPR140W].
- H2O + cardiolipin (1-18:1, 2-16:1, 3-18:0, 4-16:1) → H+ + stearate + monolysocardiolipin (1-18:1, 2-16:1, 4-16:1) in the mitochondrial membrane. CL (1-18:1, 2-16:1, 3-18:0, 4-16:1) phospholipase (3-position), mitochondrial membrane, encoded by CLD1 [YGR110W].
- cardiolipin (1-18:1, 2-16:1, 3-18:0, 4-16:1) + 1-acylglycerophosphocholine (16:0) → monolysocardiolipin (2-16:1, 3-18:0, 4-16:1) + phosphatidylcholine (1-16:0, 2-18:1) in the mitochondrial membrane. MLCL (2-16:1, 3-18:0, 4-16:1):PC (1-16:0, 2-18:1) acyltransferase, mitochondrial membrane, encoded by TAZ1 [YPR140W].
- monolysocardiolipin (2-16:1, 3-18:0, 4-16:1) + phosphatidylcholine (1-16:0, 2-16:1) → cardiolipin (1-16:1, 2-16:1, 3-18:0, 4-16:1) + 1-acylglycerophosphocholine (16:0) in the mitochondrial membrane. MLCL (2-16:1, 3-18:0, 4-16:1):PC (1-16:0, 2-16:1) acyltransferase, mitochondrial membrane, encoded by TAZ1 [YPR140W].
- H2O + cardiolipin (1-16:1, 2-16:1, 3-18:0, 4-16:1) → H+ + stearate + monolysocardiolipin (1-16:1, 2-16:1, 4-16:1) in the mitochondrial membrane. CL (1-16:1, 2-16:1, 3-18:0, 4-16:1) phospholipase (3-position), mitochondrial membrane, encoded by CLD1 [YGR110W].
- monolysocardiolipin (1-16:1, 2-16:1, 4-16:1) + phosphatidylcholine (1-16:0, 2-16:1) → cardiolipin (1-16:1, 2-16:1, 3-16:1, 4-16:1) + 1-acylglycerophosphocholine (16:0) in the mitochondrial membrane. MLCL (1-16:1, 2-16:1, 4-16:1):PC (1-16:0, 2-16:1) acyltransferase, mitochondrial membrane, encoded by TAZ1 [YPR140W].
- cardiolipin (1-16:1, 2-16:1, 3-16:1, 4-16:1) + 1-acylglycerophosphocholine (16:0) → monolysocardiolipin (1-16:1, 2-16:1, 4-16:1) + phosphatidylcholine (1-16:0, 2-16:1) in the mitochondrial membrane. MLCL (1-16:1, 2-16:1, 4-16:1):PC (1-16:0, 2-16:1) acyltransferase, mitochondrial membrane, encoded by TAZ1 [YPR140W].
- monolysocardiolipin (1-16:1, 2-16:1, 4-16:1) + phosphatidylcholine (1-16:1, 2-16:1) → cardiolipin (1-16:1, 2-16:1, 3-16:1, 4-16:1) + 1-acylglycerophosphocholine (16:1) in the mitochondrial membrane. MLCL (1-16:1, 2-16:1, 4-16:1):PC (1-16:1, 2-16:1) acyltransferase, mitochondrial membrane, encoded by TAZ1 [YPR140W].
- cardiolipin (1-16:1, 2-16:1, 3-16:1, 4-16:1) + 1-acylglycerophosphocholine (16:1) → monolysocardiolipin (1-16:1, 2-16:1, 4-16:1) + phosphatidylcholine (1-16:1, 2-16:1) in the mitochondrial membrane. MLCL (1-16:1, 2-16:1, 4-16:1):PC (1-16:1, 2-16:1) acyltransferase, mitochondrial membrane, encoded by TAZ1 [YPR140W].
- monolysocardiolipin (1-16:1, 2-16:1, 4-16:1) + phosphatidylcholine (1-18:0, 2-16:1) → cardiolipin (1-16:1, 2-16:1, 3-16:1, 4-16:1) + 1-acylglycerophosphocholine (18:0) in the mitochondrial membrane. MLCL (1-16:1, 2-16:1, 4-16:1):PC (1-18:0, 2-16:1) acyltransferase, mitochondrial membrane, encoded by TAZ1 [YPR140W].
- cardiolipin (1-16:1, 2-16:1, 3-16:1, 4-16:1) + 1-acylglycerophosphocholine (18:0) → monolysocardiolipin (1-16:1, 2-16:1, 4-16:1) + phosphatidylcholine (1-18:0, 2-16:1) in the mitochondrial membrane. MLCL (1-16:1, 2-16:1, 4-16:1):PC (1-18:0, 2-16:1) acyltransferase, mitochondrial membrane, encoded by TAZ1 [YPR140W].
- monolysocardiolipin (1-16:1, 2-16:1, 4-16:1) + phosphatidylcholine (1-18:1, 2-16:1) → cardiolipin (1-16:1, 2-16:1, 3-16:1, 4-16:1) + 1-acylglycerophosphocholine (18:1) in the mitochondrial membrane. MLCL (1-16:1, 2-16:1, 4-16:1):PC (1-18:1, 2-16:1) acyltransferase, mitochondrial membrane, encoded by TAZ1 [YPR140W].
- cardiolipin (1-16:1, 2-16:1, 3-16:1, 4-16:1) + 1-acylglycerophosphocholine (18:1) → monolysocardiolipin (1-16:1, 2-16:1, 4-16:1) + phosphatidylcholine (1-18:1, 2-16:1) in the mitochondrial membrane. MLCL (1-16:1, 2-16:1, 4-16:1):PC (1-18:1, 2-16:1) acyltransferase, mitochondrial membrane, encoded by TAZ1 [YPR140W].
- monolysocardiolipin (1-16:1, 2-16:1, 4-16:1) + phosphatidylcholine (1-16:0, 2-18:1) → cardiolipin (1-16:1, 2-16:1, 3-18:1, 4-16:1) + 1-acylglycerophosphocholine (16:0) in the mitochondrial membrane. MLCL (1-16:1, 2-16:1, 4-16:1):PC (1-16:0, 2-18:1) acyltransferase, mitochondrial membrane, encoded by TAZ1 [YPR140W].
- cardiolipin (1-16:1, 2-16:1, 3-18:1, 4-16:1) + 1-acylglycerophosphocholine (16:0) → monolysocardiolipin (1-16:1, 2-16:1, 4-16:1) + phosphatidylcholine (1-16:0, 2-18:1) in the mitochondrial membrane. MLCL (1-16:1, 2-16:1, 4-16:1):PC (1-16:0, 2-18:1) acyltransferase, mitochondrial membrane, encoded by TAZ1 [YPR140W].
- monolysocardiolipin (1-16:1, 2-16:1, 4-16:1) + phosphatidylcholine (1-16:1, 2-18:1) → cardiolipin (1-16:1, 2-16:1, 3-18:1, 4-16:1) + 1-acylglycerophosphocholine (16:1) in the mitochondrial membrane. MLCL (1-16:1, 2-16:1, 4-16:1):PC (1-16:1, 2-18:1) acyltransferase, mitochondrial membrane, encoded by TAZ1 [YPR140W].
- cardiolipin (1-16:1, 2-16:1, 3-18:1, 4-16:1) + 1-acylglycerophosphocholine (16:1) → monolysocardiolipin (1-16:1, 2-16:1, 4-16:1) + phosphatidylcholine (1-16:1, 2-18:1) in the mitochondrial membrane. MLCL (1-16:1, 2-16:1, 4-16:1):PC (1-16:1, 2-18:1) acyltransferase, mitochondrial membrane, encoded by TAZ1 [YPR140W].
- monolysocardiolipin (1-16:1, 2-16:1, 4-16:1) + phosphatidylcholine (1-18:0, 2-18:1) → cardiolipin (1-16:1, 2-16:1, 3-18:1, 4-16:1) + 1-acylglycerophosphocholine (18:0) in the mitochondrial membrane. MLCL (1-16:1, 2-16:1, 4-16:1):PC (1-18:0, 2-18:1) acyltransferase, mitochondrial membrane, encoded by TAZ1 [YPR140W].
- cardiolipin (1-16:1, 2-16:1, 3-18:1, 4-16:1) + 1-acylglycerophosphocholine (18:0) → monolysocardiolipin (1-16:1, 2-16:1, 4-16:1) + phosphatidylcholine (1-18:0, 2-18:1) in the mitochondrial membrane. MLCL (1-16:1, 2-16:1, 4-16:1):PC (1-18:0, 2-18:1) acyltransferase, mitochondrial membrane, encoded by TAZ1 [YPR140W].
- monolysocardiolipin (1-16:1, 2-16:1, 4-16:1) + phosphatidylcholine (1-18:1, 2-18:1) → cardiolipin (1-16:1, 2-16:1, 3-18:1, 4-16:1) + 1-acylglycerophosphocholine (18:1) in the mitochondrial membrane. MLCL (1-16:1, 2-16:1, 4-16:1):PC (1-18:1, 2-18:1) acyltransferase, mitochondrial membrane, encoded by TAZ1 [YPR140W].
- cardiolipin (1-16:1, 2-16:1, 3-18:1, 4-16:1) + 1-acylglycerophosphocholine (18:1) → monolysocardiolipin (1-16:1, 2-16:1, 4-16:1) + phosphatidylcholine (1-18:1, 2-18:1) in the mitochondrial membrane. MLCL (1-16:1, 2-16:1, 4-16:1):PC (1-18:1, 2-18:1) acyltransferase, mitochondrial membrane, encoded by TAZ1 [YPR140W].
- monolysocardiolipin (2-16:1, 3-16:0, 4-18:1) + phosphatidylcholine (1-18:1, 2-18:1) → cardiolipin (1-18:1, 2-16:1, 3-16:0, 4-18:1) + 1-acylglycerophosphocholine (18:1) in the mitochondrial membrane. MLCL (2-16:1, 3-16:0, 4-18:1):PC (1-18:1, 2-18:1) acyltransferase, mitochondrial membrane, encoded by TAZ1 [YPR140W].
- H2O + cardiolipin (1-18:1, 2-16:1, 3-16:0, 4-18:1) → H+ + palmitate + monolysocardiolipin (1-18:1, 2-16:1, 4-18:1) in the mitochondrial membrane. CL (1-18:1, 2-16:1, 3-16:0, 4-18:1) phospholipase (3-position), mitochondrial membrane, encoded by CLD1 [YGR110W].
- monolysocardiolipin (1-18:1, 2-16:1, 4-18:1) + phosphatidylcholine (1-16:0, 2-16:1) → cardiolipin (1-18:1, 2-16:1, 3-16:1, 4-18:1) + 1-acylglycerophosphocholine (16:0) in the mitochondrial membrane. MLCL (1-18:1, 2-16:1, 4-18:1):PC (1-16:0, 2-16:1) acyltransferase, mitochondrial membrane, encoded by TAZ1 [YPR140W].
- cardiolipin (1-18:1, 2-16:1, 3-16:1, 4-18:1) + 1-acylglycerophosphocholine (16:0) → monolysocardiolipin (1-18:1, 2-16:1, 4-18:1) + phosphatidylcholine (1-16:0, 2-16:1) in the mitochondrial membrane. MLCL (1-18:1, 2-16:1, 4-18:1):PC (1-16:0, 2-16:1) acyltransferase, mitochondrial membrane, encoded by TAZ1 [YPR140W].
- monolysocardiolipin (1-18:1, 2-16:1, 4-18:1) + phosphatidylcholine (1-16:1, 2-16:1) → cardiolipin (1-18:1, 2-16:1, 3-16:1, 4-18:1) + 1-acylglycerophosphocholine (16:1) in the mitochondrial membrane. MLCL (1-18:1, 2-16:1, 4-18:1):PC (1-16:1, 2-16:1) acyltransferase, mitochondrial membrane, encoded by TAZ1 [YPR140W].
- cardiolipin (1-18:1, 2-16:1, 3-16:1, 4-18:1) + 1-acylglycerophosphocholine (16:1) → monolysocardiolipin (1-18:1, 2-16:1, 4-18:1) + phosphatidylcholine (1-16:1, 2-16:1) in the mitochondrial membrane. MLCL (1-18:1, 2-16:1, 4-18:1):PC (1-16:1, 2-16:1) acyltransferase, mitochondrial membrane, encoded by TAZ1 [YPR140W].
- monolysocardiolipin (1-18:1, 2-16:1, 4-18:1) + phosphatidylcholine (1-18:0, 2-16:1) → cardiolipin (1-18:1, 2-16:1, 3-16:1, 4-18:1) + 1-acylglycerophosphocholine (18:0) in the mitochondrial membrane. MLCL (1-18:1, 2-16:1, 4-18:1):PC (1-18:0, 2-16:1) acyltransferase, mitochondrial membrane, encoded by TAZ1 [YPR140W].
- cardiolipin (1-18:1, 2-16:1, 3-16:1, 4-18:1) + 1-acylglycerophosphocholine (18:0) → monolysocardiolipin (1-18:1, 2-16:1, 4-18:1) + phosphatidylcholine (1-18:0, 2-16:1) in the mitochondrial membrane. MLCL (1-18:1, 2-16:1, 4-18:1):PC (1-18:0, 2-16:1) acyltransferase, mitochondrial membrane, encoded by TAZ1 [YPR140W].
- monolysocardiolipin (1-18:1, 2-16:1, 4-18:1) + phosphatidylcholine (1-18:1, 2-16:1) → cardiolipin (1-18:1, 2-16:1, 3-16:1, 4-18:1) + 1-acylglycerophosphocholine (18:1) in the mitochondrial membrane. MLCL (1-18:1, 2-16:1, 4-18:1):PC (1-18:1, 2-16:1) acyltransferase, mitochondrial membrane, encoded by TAZ1 [YPR140W].
- cardiolipin (1-18:1, 2-16:1, 3-16:1, 4-18:1) + 1-acylglycerophosphocholine (18:1) → monolysocardiolipin (1-18:1, 2-16:1, 4-18:1) + phosphatidylcholine (1-18:1, 2-16:1) in the mitochondrial membrane. MLCL (1-18:1, 2-16:1, 4-18:1):PC (1-18:1, 2-16:1) acyltransferase, mitochondrial membrane, encoded by TAZ1 [YPR140W].
- monolysocardiolipin (1-18:1, 2-16:1, 4-18:1) + phosphatidylcholine (1-16:0, 2-18:1) → 1-acylglycerophosphocholine (16:0) + cardiolipin (1-18:1, 2-16:1, 3-18:1, 4-18:1) in the mitochondrial membrane. MLCL (1-18:1, 2-16:1, 4-18:1):PC (1-16:0, 2-18:1) acyltransferase, mitochondrial membrane, encoded by TAZ1 [YPR140W].
- cardiolipin (1-16:1, 2-16:1, 3-16:0, 4-16:1) + 1-acylglycerophosphocholine (16:0) → monolysocardiolipin (2-16:1, 3-16:0, 4-16:1) + phosphatidylcholine (1-16:0, 2-16:1) in the mitochondrial membrane. MLCL (2-16:1, 3-16:0, 4-16:1):PC (1-16:0, 2-16:1) acyltransferase, mitochondrial membrane, encoded by TAZ1 [YPR140W].
- monolysocardiolipin (2-16:1, 3-16:0, 4-16:1) + phosphatidylcholine (1-16:0, 2-16:1) → cardiolipin (1-16:1, 2-16:1, 3-16:0, 4-16:1) + 1-acylglycerophosphocholine (16:0) in the mitochondrial membrane. MLCL (2-16:1, 3-16:0, 4-16:1):PC (1-16:0, 2-16:1) acyltransferase, mitochondrial membrane, encoded by TAZ1 [YPR140W].
- H2O + cardiolipin (1-16:1, 2-16:1, 3-16:0, 4-16:1) → H+ + palmitate + monolysocardiolipin (1-16:1, 2-16:1, 4-16:1) in the mitochondrial membrane. CL (1-16:1, 2-16:1, 3-16:0, 4-16:1) phospholipase (3-position), mitochondrial membrane, encoded by CLD1 [YGR110W].
- cardiolipin (1-16:1, 2-16:1, 3-16:0, 4-16:1) + 1-acylglycerophosphocholine (16:1) → monolysocardiolipin (2-16:1, 3-16:0, 4-16:1) + phosphatidylcholine (1-16:1, 2-16:1) in the mitochondrial membrane. MLCL (2-16:1, 3-16:0, 4-16:1):PC (1-16:1, 2-16:1) acyltransferase, mitochondrial membrane, encoded by TAZ1 [YPR140W].
- monolysocardiolipin (2-16:1, 3-16:0, 4-16:1) + phosphatidylcholine (1-16:1, 2-16:1) → cardiolipin (1-16:1, 2-16:1, 3-16:0, 4-16:1) + 1-acylglycerophosphocholine (16:1) in the mitochondrial membrane. MLCL (2-16:1, 3-16:0, 4-16:1):PC (1-16:1, 2-16:1) acyltransferase, mitochondrial membrane, encoded by TAZ1 [YPR140W].
- cardiolipin (1-16:1, 2-16:1, 3-16:0, 4-16:1) + 1-acylglycerophosphocholine (18:0) → monolysocardiolipin (2-16:1, 3-16:0, 4-16:1) + phosphatidylcholine (1-18:0, 2-16:1) in the mitochondrial membrane. MLCL (2-16:1, 3-16:0, 4-16:1):PC (1-18:0, 2-16:1) acyltransferase, mitochondrial membrane, encoded by TAZ1 [YPR140W].
- monolysocardiolipin (2-16:1, 3-16:0, 4-16:1) + phosphatidylcholine (1-18:0, 2-16:1) → cardiolipin (1-16:1, 2-16:1, 3-16:0, 4-16:1) + 1-acylglycerophosphocholine (18:0) in the mitochondrial membrane. MLCL (2-16:1, 3-16:0, 4-16:1):PC (1-18:0, 2-16:1) acyltransferase, mitochondrial membrane, encoded by TAZ1 [YPR140W].
- cardiolipin (1-16:1, 2-16:1, 3-16:0, 4-16:1) + 1-acylglycerophosphocholine (18:1) → monolysocardiolipin (2-16:1, 3-16:0, 4-16:1) + phosphatidylcholine (1-18:1, 2-16:1) in the mitochondrial membrane. MLCL (2-16:1, 3-16:0, 4-16:1):PC (1-18:1, 2-16:1) acyltransferase, mitochondrial membrane, encoded by TAZ1 [YPR140W].
- monolysocardiolipin (2-16:1, 3-16:0, 4-16:1) + phosphatidylcholine (1-18:1, 2-16:1) → cardiolipin (1-16:1, 2-16:1, 3-16:0, 4-16:1) + 1-acylglycerophosphocholine (18:1) in the mitochondrial membrane. MLCL (2-16:1, 3-16:0, 4-16:1):PC (1-18:1, 2-16:1) acyltransferase, mitochondrial membrane, encoded by TAZ1 [YPR140W].
- cardiolipin (1-18:1, 2-16:1, 3-16:0, 4-16:1) + 1-acylglycerophosphocholine (18:1) → monolysocardiolipin (2-16:1, 3-16:0, 4-16:1) + phosphatidylcholine (1-18:1, 2-18:1) in the mitochondrial membrane. MLCL (2-16:1, 3-16:0, 4-16:1):PC (1-18:1, 2-18:1) acyltransferase, mitochondrial membrane, encoded by TAZ1 [YPR140W].
- monolysocardiolipin (2-16:1, 3-16:0, 4-16:1) + phosphatidylcholine (1-16:0, 2-18:1) → cardiolipin (1-18:1, 2-16:1, 3-16:0, 4-16:1) + 1-acylglycerophosphocholine (16:0) in the mitochondrial membrane. MLCL (2-16:1, 3-16:0, 4-16:1):PC (1-16:0, 2-18:1) acyltransferase, mitochondrial membrane, encoded by TAZ1 [YPR140W].
- cardiolipin (1-18:1, 2-16:1, 3-16:0, 4-16:1) + 1-acylglycerophosphocholine (16:0) → monolysocardiolipin (2-16:1, 3-16:0, 4-16:1) + phosphatidylcholine (1-16:0, 2-18:1) in the mitochondrial membrane. MLCL (2-16:1, 3-16:0, 4-16:1):PC (1-16:0, 2-18:1) acyltransferase, mitochondrial membrane, encoded by TAZ1 [YPR140W].
- monolysocardiolipin (2-16:1, 3-16:0, 4-16:1) + phosphatidylcholine (1-16:1, 2-18:1) → cardiolipin (1-18:1, 2-16:1, 3-16:0, 4-16:1) + 1-acylglycerophosphocholine (16:1) in the mitochondrial membrane. MLCL (2-16:1, 3-16:0, 4-16:1):PC (1-16:1, 2-18:1) acyltransferase, mitochondrial membrane, encoded by TAZ1 [YPR140W].
- cardiolipin (1-18:1, 2-16:1, 3-16:0, 4-16:1) + 1-acylglycerophosphocholine (16:1) → monolysocardiolipin (2-16:1, 3-16:0, 4-16:1) + phosphatidylcholine (1-16:1, 2-18:1) in the mitochondrial membrane. MLCL (2-16:1, 3-16:0, 4-16:1):PC (1-16:1, 2-18:1) acyltransferase, mitochondrial membrane, encoded by TAZ1 [YPR140W].
- monolysocardiolipin (2-16:1, 3-16:0, 4-16:1) + phosphatidylcholine (1-18:0, 2-18:1) → cardiolipin (1-18:1, 2-16:1, 3-16:0, 4-16:1) + 1-acylglycerophosphocholine (18:0) in the mitochondrial membrane. MLCL (2-16:1, 3-16:0, 4-16:1):PC (1-18:0, 2-18:1) acyltransferase, mitochondrial membrane, encoded by TAZ1 [YPR140W].
- cardiolipin (1-18:1, 2-16:1, 3-16:0, 4-16:1) + 1-acylglycerophosphocholine (18:0) → monolysocardiolipin (2-16:1, 3-16:0, 4-16:1) + phosphatidylcholine (1-18:0, 2-18:1) in the mitochondrial membrane. MLCL (2-16:1, 3-16:0, 4-16:1):PC (1-18:0, 2-18:1) acyltransferase, mitochondrial membrane, encoded by TAZ1 [YPR140W].
- monolysocardiolipin (2-16:1, 3-18:0, 4-16:1) + phosphatidylcholine (1-18:0, 2-18:1) → cardiolipin (1-18:1, 2-16:1, 3-18:0, 4-16:1) + 1-acylglycerophosphocholine (18:0) in the mitochondrial membrane. MLCL (2-16:1, 3-18:0, 4-16:1):PC (1-18:0, 2-18:1) acyltransferase, mitochondrial membrane, encoded by TAZ1 [YPR140W].
- cardiolipin (1-18:1, 2-16:1, 3-18:0, 4-16:1) + 1-acylglycerophosphocholine (16:1) → monolysocardiolipin (2-16:1, 3-18:0, 4-16:1) + phosphatidylcholine (1-16:1, 2-18:1) in the mitochondrial membrane. MLCL (2-16:1, 3-18:0, 4-16:1):PC (1-16:1, 2-18:1) acyltransferase, mitochondrial membrane, encoded by TAZ1 [YPR140W].
- monolysocardiolipin (2-16:1, 3-18:0, 4-16:1) + phosphatidylcholine (1-16:1, 2-16:1) → cardiolipin (1-16:1, 2-16:1, 3-18:0, 4-16:1) + 1-acylglycerophosphocholine (16:1) in the mitochondrial membrane. MLCL (2-16:1, 3-18:0, 4-16:1):PC (1-16:1, 2-16:1) acyltransferase, mitochondrial membrane, encoded by TAZ1 [YPR140W].
- cardiolipin (1-16:1, 2-16:1, 3-18:0, 4-16:1) + 1-acylglycerophosphocholine (16:0) → monolysocardiolipin (2-16:1, 3-18:0, 4-16:1) + phosphatidylcholine (1-16:0, 2-16:1) in the mitochondrial membrane. MLCL (2-16:1, 3-18:0, 4-16:1):PC (1-16:0, 2-16:1) acyltransferase, mitochondrial membrane, encoded by TAZ1 [YPR140W].
- monolysocardiolipin (2-16:1, 3-18:0, 4-16:1) + phosphatidylcholine (1-18:0, 2-16:1) → cardiolipin (1-16:1, 2-16:1, 3-18:0, 4-16:1) + 1-acylglycerophosphocholine (18:0) in the mitochondrial membrane. MLCL (2-16:1, 3-18:0, 4-16:1):PC (1-18:0, 2-16:1) acyltransferase, mitochondrial membrane, encoded by TAZ1 [YPR140W].
- cardiolipin (1-16:1, 2-16:1, 3-18:0, 4-16:1) + 1-acylglycerophosphocholine (16:1) → monolysocardiolipin (2-16:1, 3-18:0, 4-16:1) + phosphatidylcholine (1-16:1, 2-16:1) in the mitochondrial membrane. MLCL (2-16:1, 3-18:0, 4-16:1):PC (1-16:1, 2-16:1) acyltransferase, mitochondrial membrane, encoded by TAZ1 [YPR140W].
- monolysocardiolipin (2-16:1, 3-18:0, 4-16:1) + phosphatidylcholine (1-18:1, 2-16:1) → cardiolipin (1-16:1, 2-16:1, 3-18:0, 4-16:1) + 1-acylglycerophosphocholine (18:1) in the mitochondrial membrane. MLCL (2-16:1, 3-18:0, 4-16:1):PC (1-18:1, 2-16:1) acyltransferase, mitochondrial membrane, encoded by TAZ1 [YPR140W].
- cardiolipin (1-16:1, 2-16:1, 3-18:0, 4-16:1) + 1-acylglycerophosphocholine (18:0) → monolysocardiolipin (2-16:1, 3-18:0, 4-16:1) + phosphatidylcholine (1-18:0, 2-16:1) in the mitochondrial membrane. MLCL (2-16:1, 3-18:0, 4-16:1):PC (1-18:0, 2-16:1) acyltransferase, mitochondrial membrane, encoded by TAZ1 [YPR140W].
- monolysocardiolipin (2-16:1, 3-18:0, 4-16:1) + phosphatidylcholine (1-16:0, 2-18:1) → cardiolipin (1-18:1, 2-16:1, 3-18:0, 4-16:1) + 1-acylglycerophosphocholine (16:0) in the mitochondrial membrane. MLCL (2-16:1, 3-18:0, 4-16:1):PC (1-16:0, 2-18:1) acyltransferase, mitochondrial membrane, encoded by TAZ1 [YPR140W].
- cardiolipin (1-18:1, 2-16:1, 3-18:0, 4-16:1) + 1-acylglycerophosphocholine (18:0) → monolysocardiolipin (2-16:1, 3-18:0, 4-16:1) + phosphatidylcholine (1-18:0, 2-18:1) in the mitochondrial membrane. MLCL (2-16:1, 3-18:0, 4-16:1):PC (1-18:0, 2-18:1) acyltransferase, mitochondrial membrane, encoded by TAZ1 [YPR140W].
- monolysocardiolipin (2-16:1, 3-18:0, 4-16:1) + phosphatidylcholine (1-16:1, 2-18:1) → cardiolipin (1-18:1, 2-16:1, 3-18:0, 4-16:1) + 1-acylglycerophosphocholine (16:1) in the mitochondrial membrane. MLCL (2-16:1, 3-18:0, 4-16:1):PC (1-16:1, 2-18:1) acyltransferase, mitochondrial membrane, encoded by TAZ1 [YPR140W].
- cardiolipin (1-18:1, 2-16:1, 3-18:0, 4-16:1) + 1-acylglycerophosphocholine (18:1) → monolysocardiolipin (2-16:1, 3-18:0, 4-16:1) + phosphatidylcholine (1-18:1, 2-18:1) in the mitochondrial membrane. MLCL (2-16:1, 3-18:0, 4-16:1):PC (1-18:1, 2-18:1) acyltransferase, mitochondrial membrane, encoded by TAZ1 [YPR140W].
- monolysocardiolipin (2-18:1, 3-16:0, 4-16:1) + phosphatidylcholine (1-18:1, 2-18:1) → 1-acylglycerophosphocholine (18:1) + cardiolipin (1-18:1, 2-18:1, 3-16:0, 4-16:1) in the mitochondrial membrane. MLCL (2-18:1, 3-16:0, 4-16:1):PC (1-18:1, 2-18:1) acyltransferase, mitochondrial membrane, encoded by TAZ1 [YPR140W].
- cardiolipin (1-16:1, 2-16:1, 3-18:0, 4-16:1) + 1-acylglycerophosphocholine (18:1) → monolysocardiolipin (2-16:1, 3-18:0, 4-16:1) + phosphatidylcholine (1-18:1, 2-16:1) in the mitochondrial membrane. MLCL (2-16:1, 3-18:0, 4-16:1):PC (1-18:1, 2-16:1) acyltransferase, mitochondrial membrane, encoded by TAZ1 [YPR140W].
- monolysocardiolipin (2-16:1, 3-16:0, 4-18:1) + phosphatidylcholine (1-18:1, 2-16:1) → cardiolipin (1-16:1, 2-16:1, 3-16:0, 4-18:1) + 1-acylglycerophosphocholine (18:1) in the mitochondrial membrane. MLCL (2-16:1, 3-16:0, 4-18:1):PC (1-18:1, 2-16:1) acyltransferase, mitochondrial membrane, encoded by TAZ1 [YPR140W].
- H2O + cardiolipin (1-16:1, 2-16:1, 3-16:0, 4-18:1) → H+ + palmitate + monolysocardiolipin (1-16:1, 2-16:1, 4-18:1) in the mitochondrial membrane. CL (1-16:1, 2-16:1, 3-16:0, 4-18:1) phospholipase (3-position), mitochondrial membrane, encoded by CLD1 [YGR110W].
- monolysocardiolipin (1-16:1, 2-16:1, 4-18:1) + phosphatidylcholine (1-16:0, 2-16:1) → cardiolipin (1-16:1, 2-16:1, 3-16:1, 4-18:1) + 1-acylglycerophosphocholine (16:0) in the mitochondrial membrane. MLCL (1-16:1, 2-16:1, 4-18:1):PC (1-16:0, 2-16:1) acyltransferase, mitochondrial membrane, encoded by TAZ1 [YPR140W].
- cardiolipin (1-16:1, 2-16:1, 3-16:1, 4-18:1) + 1-acylglycerophosphocholine (16:0) → monolysocardiolipin (1-16:1, 2-16:1, 4-18:1) + phosphatidylcholine (1-16:0, 2-16:1) in the mitochondrial membrane. MLCL (1-16:1, 2-16:1, 4-18:1):PC (1-16:0, 2-16:1) acyltransferase, mitochondrial membrane, encoded by TAZ1 [YPR140W].
- monolysocardiolipin (1-16:1, 2-16:1, 4-18:1) + phosphatidylcholine (1-16:1, 2-16:1) → cardiolipin (1-16:1, 2-16:1, 3-16:1, 4-18:1) + 1-acylglycerophosphocholine (16:1) in the mitochondrial membrane. MLCL (1-16:1, 2-16:1, 4-18:1):PC (1-16:1, 2-16:1) acyltransferase, mitochondrial membrane, encoded by TAZ1 [YPR140W].
- cardiolipin (1-16:1, 2-16:1, 3-16:1, 4-18:1) + 1-acylglycerophosphocholine (16:1) → monolysocardiolipin (1-16:1, 2-16:1, 4-18:1) + phosphatidylcholine (1-16:1, 2-16:1) in the mitochondrial membrane. MLCL (1-16:1, 2-16:1, 4-18:1):PC (1-16:1, 2-16:1) acyltransferase, mitochondrial membrane, encoded by TAZ1 [YPR140W].
- monolysocardiolipin (1-16:1, 2-16:1, 4-18:1) + phosphatidylcholine (1-18:0, 2-16:1) → cardiolipin (1-16:1, 2-16:1, 3-16:1, 4-18:1) + 1-acylglycerophosphocholine (18:0) in the mitochondrial membrane. MLCL (1-16:1, 2-16:1, 4-18:1):PC (1-18:0, 2-16:1) acyltransferase, mitochondrial membrane, encoded by TAZ1 [YPR140W].
- cardiolipin (1-16:1, 2-16:1, 3-16:1, 4-18:1) + 1-acylglycerophosphocholine (18:0) → monolysocardiolipin (1-16:1, 2-16:1, 4-18:1) + phosphatidylcholine (1-18:0, 2-16:1) in the mitochondrial membrane. MLCL (1-16:1, 2-16:1, 4-18:1):PC (1-18:0, 2-16:1) acyltransferase, mitochondrial membrane, encoded by TAZ1 [YPR140W].
- monolysocardiolipin (1-16:1, 2-16:1, 4-18:1) + phosphatidylcholine (1-18:1, 2-16:1) → cardiolipin (1-16:1, 2-16:1, 3-16:1, 4-18:1) + 1-acylglycerophosphocholine (18:1) in the mitochondrial membrane. MLCL (1-16:1, 2-16:1, 4-18:1):PC (1-18:1, 2-16:1) acyltransferase, mitochondrial membrane, encoded by TAZ1 [YPR140W].
- cardiolipin (1-16:1, 2-16:1, 3-16:1, 4-18:1) + 1-acylglycerophosphocholine (18:1) → monolysocardiolipin (1-16:1, 2-16:1, 4-18:1) + phosphatidylcholine (1-18:1, 2-16:1) in the mitochondrial membrane. MLCL (1-16:1, 2-16:1, 4-18:1):PC (1-18:1, 2-16:1) acyltransferase, mitochondrial membrane, encoded by TAZ1 [YPR140W].
- monolysocardiolipin (1-16:1, 2-16:1, 4-18:1) + phosphatidylcholine (1-16:0, 2-18:1) → 1-acylglycerophosphocholine (16:0) + cardiolipin (1-16:1, 2-16:1, 3-18:1, 4-18:1) in the mitochondrial membrane. MLCL (1-16:1, 2-16:1, 4-18:1):PC (1-16:0, 2-18:1) acyltransferase, mitochondrial membrane, encoded by TAZ1 [YPR140W].
- cardiolipin (1-16:1, 2-16:1, 3-16:0, 4-18:1) + 1-acylglycerophosphocholine (16:0) → monolysocardiolipin (2-16:1, 3-16:0, 4-18:1) + phosphatidylcholine (1-16:0, 2-16:1) in the mitochondrial membrane. MLCL (2-16:1, 3-16:0, 4-18:1):PC (1-16:0, 2-16:1) acyltransferase, mitochondrial membrane, encoded by TAZ1 [YPR140W].
- monolysocardiolipin (2-16:1, 3-16:0, 4-18:1) + phosphatidylcholine (1-16:0, 2-16:1) → cardiolipin (1-16:1, 2-16:1, 3-16:0, 4-18:1) + 1-acylglycerophosphocholine (16:0) in the mitochondrial membrane. MLCL (2-16:1, 3-16:0, 4-18:1):PC (1-16:0, 2-16:1) acyltransferase, mitochondrial membrane, encoded by TAZ1 [YPR140W].
- cardiolipin (1-16:1, 2-16:1, 3-16:0, 4-18:1) + 1-acylglycerophosphocholine (16:1) → monolysocardiolipin (2-16:1, 3-16:0, 4-18:1) + phosphatidylcholine (1-16:1, 2-16:1) in the mitochondrial membrane. MLCL (2-16:1, 3-16:0, 4-18:1):PC (1-16:1, 2-16:1) acyltransferase, mitochondrial membrane, encoded by TAZ1 [YPR140W].
- monolysocardiolipin (2-16:1, 3-16:0, 4-18:1) + phosphatidylcholine (1-16:1, 2-16:1) → cardiolipin (1-16:1, 2-16:1, 3-16:0, 4-18:1) + 1-acylglycerophosphocholine (16:1) in the mitochondrial membrane. MLCL (2-16:1, 3-16:0, 4-18:1):PC (1-16:1, 2-16:1) acyltransferase, mitochondrial membrane, encoded by TAZ1 [YPR140W].
- cardiolipin (1-16:1, 2-16:1, 3-16:0, 4-18:1) + 1-acylglycerophosphocholine (18:0) → monolysocardiolipin (2-16:1, 3-16:0, 4-18:1) + phosphatidylcholine (1-18:0, 2-16:1) in the mitochondrial membrane. MLCL (2-16:1, 3-16:0, 4-18:1):PC (1-18:0, 2-16:1) acyltransferase, mitochondrial membrane, encoded by TAZ1 [YPR140W].
- monolysocardiolipin (2-16:1, 3-16:0, 4-18:1) + phosphatidylcholine (1-18:0, 2-16:1) → cardiolipin (1-16:1, 2-16:1, 3-16:0, 4-18:1) + 1-acylglycerophosphocholine (18:0) in the mitochondrial membrane. MLCL (2-16:1, 3-16:0, 4-18:1):PC (1-18:0, 2-16:1) acyltransferase, mitochondrial membrane, encoded by TAZ1 [YPR140W].
- cardiolipin (1-16:1, 2-16:1, 3-16:0, 4-18:1) + 1-acylglycerophosphocholine (18:1) → monolysocardiolipin (2-16:1, 3-16:0, 4-18:1) + phosphatidylcholine (1-18:1, 2-16:1) in the mitochondrial membrane. MLCL (2-16:1, 3-16:0, 4-18:1):PC (1-18:1, 2-16:1) acyltransferase, mitochondrial membrane, encoded by TAZ1 [YPR140W].
- monolysocardiolipin (2-16:1, 3-16:0, 4-18:1) + phosphatidylcholine (1-16:0, 2-18:1) → cardiolipin (1-18:1, 2-16:1, 3-16:0, 4-18:1) + 1-acylglycerophosphocholine (16:0) in the mitochondrial membrane. MLCL (2-16:1, 3-16:0, 4-18:1):PC (1-16:0, 2-18:1) acyltransferase, mitochondrial membrane, encoded by TAZ1 [YPR140W].
- cardiolipin (1-18:1, 2-16:1, 3-16:0, 4-18:1) + 1-acylglycerophosphocholine (16:0) → monolysocardiolipin (2-16:1, 3-16:0, 4-18:1) + phosphatidylcholine (1-16:0, 2-18:1) in the mitochondrial membrane. MLCL (2-16:1, 3-16:0, 4-18:1):PC (1-16:0, 2-18:1) acyltransferase, mitochondrial membrane, encoded by TAZ1 [YPR140W].
- monolysocardiolipin (2-16:1, 3-16:0, 4-18:1) + phosphatidylcholine (1-16:1, 2-18:1) → cardiolipin (1-18:1, 2-16:1, 3-16:0, 4-18:1) + 1-acylglycerophosphocholine (16:1) in the mitochondrial membrane. MLCL (2-16:1, 3-16:0, 4-18:1):PC (1-16:1, 2-18:1) acyltransferase, mitochondrial membrane, encoded by TAZ1 [YPR140W].
- cardiolipin (1-18:1, 2-16:1, 3-16:0, 4-18:1) + 1-acylglycerophosphocholine (16:1) → monolysocardiolipin (2-16:1, 3-16:0, 4-18:1) + phosphatidylcholine (1-16:1, 2-18:1) in the mitochondrial membrane. MLCL (2-16:1, 3-16:0, 4-18:1):PC (1-16:1, 2-18:1) acyltransferase, mitochondrial membrane, encoded by TAZ1 [YPR140W].
- monolysocardiolipin (2-16:1, 3-16:0, 4-18:1) + phosphatidylcholine (1-18:0, 2-18:1) → cardiolipin (1-18:1, 2-16:1, 3-16:0, 4-18:1) + 1-acylglycerophosphocholine (18:0) in the mitochondrial membrane. MLCL (2-16:1, 3-16:0, 4-18:1):PC (1-18:0, 2-18:1) acyltransferase, mitochondrial membrane, encoded by TAZ1 [YPR140W].
- cardiolipin (1-18:1, 2-16:1, 3-16:0, 4-18:1) + 1-acylglycerophosphocholine (18:0) → monolysocardiolipin (2-16:1, 3-16:0, 4-18:1) + phosphatidylcholine (1-18:0, 2-18:1) in the mitochondrial membrane. MLCL (2-16:1, 3-16:0, 4-18:1):PC (1-18:0, 2-18:1) acyltransferase, mitochondrial membrane, encoded by TAZ1 [YPR140W].
- monolysocardiolipin (2-18:1, 3-16:0, 4-16:1) + phosphatidylcholine (1-18:0, 2-18:1) → 1-acylglycerophosphocholine (18:0) + cardiolipin (1-18:1, 2-18:1, 3-16:0, 4-16:1) in the mitochondrial membrane. MLCL (2-18:1, 3-16:0, 4-16:1):PC (1-18:0, 2-18:1) acyltransferase, mitochondrial membrane, encoded by TAZ1 [YPR140W].
- cardiolipin (1-16:1, 2-18:1, 3-16:0, 4-16:1) + 1-acylglycerophosphocholine (18:0) → monolysocardiolipin (2-18:1, 3-16:0, 4-16:1) + phosphatidylcholine (1-18:0, 2-16:1) in the mitochondrial membrane. MLCL (2-18:1, 3-16:0, 4-16:1):PC (1-18:0, 2-16:1) acyltransferase, mitochondrial membrane, encoded by TAZ1 [YPR140W].
- monolysocardiolipin (2-18:1, 3-16:0, 4-16:1) + phosphatidylcholine (1-16:0, 2-16:1) → cardiolipin (1-16:1, 2-18:1, 3-16:0, 4-16:1) + 1-acylglycerophosphocholine (16:0) in the mitochondrial membrane. MLCL (2-18:1, 3-16:0, 4-16:1):PC (1-16:0, 2-16:1) acyltransferase, mitochondrial membrane, encoded by TAZ1 [YPR140W].
- H2O + cardiolipin (1-16:1, 2-18:1, 3-16:0, 4-16:1) → H+ + palmitate + monolysocardiolipin (1-16:1, 2-18:1, 4-16:1) in the mitochondrial membrane. CL (1-16:1, 2-18:1, 3-16:0, 4-16:1) phospholipase (3-position), mitochondrial membrane, encoded by CLD1 [YGR110W].
- monolysocardiolipin (1-16:1, 2-18:1, 4-16:1) + phosphatidylcholine (1-16:0, 2-16:1) → cardiolipin (1-16:1, 2-18:1, 3-16:1, 4-16:1) + 1-acylglycerophosphocholine (16:0) in the mitochondrial membrane. MLCL (1-16:1, 2-18:1, 4-16:1):PC (1-16:0, 2-16:1) acyltransferase, mitochondrial membrane, encoded by TAZ1 [YPR140W].
- cardiolipin (1-16:1, 2-18:1, 3-16:1, 4-16:1) + 1-acylglycerophosphocholine (16:0) → monolysocardiolipin (2-18:1, 3-16:1, 4-16:1) + phosphatidylcholine (1-16:0, 2-16:1) in the mitochondrial membrane. MLCL (2-18:1, 3-16:1, 4-16:1):PC (1-16:0, 2-16:1) acyltransferase, mitochondrial membrane, encoded by TAZ1 [YPR140W].
- monolysocardiolipin (2-18:1, 3-16:1, 4-16:1) + phosphatidylcholine (1-16:0, 2-16:1) → cardiolipin (1-16:1, 2-18:1, 3-16:1, 4-16:1) + 1-acylglycerophosphocholine (16:0) in the mitochondrial membrane. MLCL (2-18:1, 3-16:1, 4-16:1):PC (1-16:0, 2-16:1) acyltransferase, mitochondrial membrane, encoded by TAZ1 [YPR140W].
- cardiolipin (1-16:1, 2-18:1, 3-16:1, 4-16:1) + 1-acylglycerophosphocholine (16:1) → monolysocardiolipin (2-18:1, 3-16:1, 4-16:1) + phosphatidylcholine (1-16:1, 2-16:1) in the mitochondrial membrane. MLCL (2-18:1, 3-16:1, 4-16:1):PC (1-16:1, 2-16:1) acyltransferase, mitochondrial membrane, encoded by TAZ1 [YPR140W].
- monolysocardiolipin (2-18:1, 3-16:1, 4-16:1) + phosphatidylcholine (1-16:1, 2-16:1) → cardiolipin (1-16:1, 2-18:1, 3-16:1, 4-16:1) + 1-acylglycerophosphocholine (16:1) in the mitochondrial membrane. MLCL (2-18:1, 3-16:1, 4-16:1):PC (1-16:1, 2-16:1) acyltransferase, mitochondrial membrane, encoded by TAZ1 [YPR140W].
- cardiolipin (1-16:1, 2-18:1, 3-16:1, 4-16:1) + 1-acylglycerophosphocholine (18:0) → monolysocardiolipin (2-18:1, 3-16:1, 4-16:1) + phosphatidylcholine (1-18:0, 2-16:1) in the mitochondrial membrane. MLCL (2-18:1, 3-16:1, 4-16:1):PC (1-18:0, 2-16:1) acyltransferase, mitochondrial membrane, encoded by TAZ1 [YPR140W].
- monolysocardiolipin (2-18:1, 3-16:1, 4-16:1) + phosphatidylcholine (1-18:0, 2-16:1) → cardiolipin (1-16:1, 2-18:1, 3-16:1, 4-16:1) + 1-acylglycerophosphocholine (18:0) in the mitochondrial membrane. MLCL (2-18:1, 3-16:1, 4-16:1):PC (1-18:0, 2-16:1) acyltransferase, mitochondrial membrane, encoded by TAZ1 [YPR140W].
- cardiolipin (1-16:1, 2-18:1, 3-16:1, 4-16:1) + 1-acylglycerophosphocholine (18:1) → monolysocardiolipin (2-18:1, 3-16:1, 4-16:1) + phosphatidylcholine (1-18:1, 2-16:1) in the mitochondrial membrane. MLCL (2-18:1, 3-16:1, 4-16:1):PC (1-18:1, 2-16:1) acyltransferase, mitochondrial membrane, encoded by TAZ1 [YPR140W].
- monolysocardiolipin (2-18:1, 3-16:1, 4-16:1) + phosphatidylcholine (1-18:1, 2-16:1) → cardiolipin (1-16:1, 2-18:1, 3-16:1, 4-16:1) + 1-acylglycerophosphocholine (18:1) in the mitochondrial membrane. MLCL (2-18:1, 3-16:1, 4-16:1):PC (1-18:1, 2-16:1) acyltransferase, mitochondrial membrane, encoded by TAZ1 [YPR140W].
- cardiolipin (1-16:1, 2-18:1, 3-16:1, 4-16:1) + 1-acylglycerophosphocholine (16:0) → monolysocardiolipin (1-16:1, 2-18:1, 4-16:1) + phosphatidylcholine (1-16:0, 2-16:1) in the mitochondrial membrane. MLCL (1-16:1, 2-18:1, 4-16:1):PC (1-16:0, 2-16:1) acyltransferase, mitochondrial membrane, encoded by TAZ1 [YPR140W].